Path2Models BMID000000141531: Alanine, aspartate and glutamate metabolism
Organism: Methylotenera sp. (strain 301)
26 reactions and 39 genes.
The model assigns no subsystems; reactions are grouped by the KEGG pathway of their KEGG reaction, so a group may be only a fragment of its pathway. Arrows are two-way because the pipeline did not curate directions.

1. 5-phosphoribosylamine:diphosphate phospho-alpha-D-ribosyltransferase (glutamate-amidating) (MNXR55597_i), EC 2.4.2.14
   H2O + L-glutamine zwitterion + 5-phosphoribosyl diphosphate <=> diphosphate(3-) + 5-phosphonato-D-ribosylaminium(1-) + L-glutamate  (intracellular)
   Genes: M301_1184 or MetaCyc_GHRP_1217_MONOMER

2. hydrogen-carbonate:L-glutamine amido-ligase (ADP-forming, carbamate-phosphorylating) (MNXR33037_i), EC 6.3.5.5
   H2O + 2 ATP + L-glutamine zwitterion + bicarbonate <=> 2 H(+) + carbamoyl phosphate(2-) + 2 ADP + L-glutamate + phosphate  (intracellular)
   Genes: M301_1998 or M301_2000 or MetaCyc_GHRP_2042_MONOMER or MetaCyc_GHRP_2044_MONOMER

3. carbamoyl-phosphate:L-aspartate carbamoyltransferase (MNXR856_i), EC 2.1.3.2
   H(+) + N-carbamoyl-L-aspartate(2-) + phosphate <=> carbamoyl phosphate(2-) + L-aspartate(1-)  (intracellular)
   Genes: M301_0651 or MetaCyc_GHRP_671_MONOMER

4. IMP:L-aspartate ligase (GDP-forming) (MNXR54990_i), EC 6.3.4.4
   H(+) + IMP(2-) + L-aspartate(1-) + GTP <=> 2 H(+) + GDP(2-) + N(6)-(1,2-dicarboxylatoethyl)-AMP(4-) + phosphate  (intracellular)
   Genes: M301_0949 or MetaCyc_GHRP_980_MONOMER

5. N6-(1,2-dicarboxyethyl)AMP AMP-lyase (fumarate-forming) (MNXR514_i), EC 4.3.2.2
   AMP + fumarate(2-) <=> N(6)-(1,2-dicarboxylatoethyl)-AMP(4-)  (intracellular)
   Genes: M301_0683 or MetaCyc_GHRP_709_MONOMER

6. L-Aspartic acid:oxygen oxidoreductase (deaminating) (MNXR863_i), EC 1.4.3.15, 1.4.3.16, 1.4.3.2
   H2O + dioxygen + L-aspartate(1-) <=> NH4(+) + hydrogen peroxide + oxaloacetate  (intracellular)
   Genes: M301_1957

7. L-Glutamate:ammonia ligase (ADP-forming) (MNXR32767_i), EC 6.3.1.2
   H(+) + L-glutamine zwitterion + ADP + phosphate <=> NH4(+) + ATP + L-glutamate  (intracellular)
   Genes: M301_1028 or M301_1063 or M301_1417 or M301_2001 or M301_2221 or M301_2550 or MetaCyc_GHRP_2269_MONOMER or MetaCyc_GHRP_2603_MONOMER or MetaCyc_GHRP_1454_MONOMER

8. L-Aspartate:2-oxoglutarate aminotransferase (MNXR32641_i), EC 2.6.1.1
   oxaloacetate + L-glutamate <=> 2-oxoglutarate + L-aspartate(1-)  (intracellular)
   Genes: M301_1439 or M301_1098 or MetaCyc_GHRP_1476_MONOMER

9. L-Alanine:2-oxoglutarate aminotransferase (MNXR32635_i), EC 2.6.1.2
   pyruvate + L-glutamate <=> 2-oxoglutarate + L-alanine zwitterion  (intracellular)
   Genes: M301_1098 or M301_1439

10. L-Glutamate:NADP+ oxidoreductase (transaminating) (MNXR31609_i), EC 1.4.1.13
   H(+) + 2-oxoglutarate + L-glutamine zwitterion + NADPH <=> NADP(+) + 2 L-glutamate  (intracellular)
   Genes: M301_2764 or M301_2765 or M301_1439

11. L-glutamate:NAD+ oxidoreductase (transaminating) (MNXR31608_i), EC 1.4.1.14
   H(+) + NADH(2-) + 2-oxoglutarate + L-glutamine zwitterion <=> NAD(+) + 2 L-glutamate  (intracellular)
   Genes: M301_2764 or M301_2765 or M301_1439

12. 4-aminobutanoate:2-oxoglutarate aminotransferase (MNXR30569_i), EC 2.6.1.19
   4-oxobutanoate + L-glutamate <=> 4-aminobutanoate + 2-oxoglutarate  (intracellular)
   Genes: M301_1071 or MetaCyc_GHRP_1103_MONOMER

13. 4-aminobutyrate transaminase (pyruvate dependent) (MNXR22781_i), EC 2.6.1.-, 2.6.1.96
   4-oxobutanoate + L-alanine zwitterion <=> 4-aminobutanoate + pyruvate  (intracellular)
   Genes: M301_1071

14. L-Alanine:glyoxylate aminotransferase (MNXR574_i), EC 2.6.1.44
   pyruvate + glycine <=> L-alanine zwitterion + glyoxylate  (intracellular)
   Genes: M301_1098

15. L-Alanine:NAD+ oxidoreductase (deaminating) (MNXR621_i), EC 1.4.1.1
   H2O + L-alanine zwitterion + NAD(+) <=> H(+) + NADH(2-) + NH4(+) + pyruvate  (intracellular)
   Genes: M301_1098

16. Succinate-semialdehyde:NAD+ oxidoreductase (MNXR4909_i), EC 1.2.1.16, 1.2.1.24
   2 H(+) + NADH(2-) + succinate(2-) <=> 4-oxobutanoate + H2O + NAD(+)  (intracellular)
   Genes: M301_1069 or MetaCyc_GHRP_1101_MONOMER

17. L-glutamate:NAD+ oxidoreductase (deaminating) (MNXR32818_i), EC 1.4.1.2, 1.4.1.3, 1.4.1.4
   H2O + NAD(+) + L-glutamate <=> H(+) + NADH(2-) + NH4(+) + 2-oxoglutarate  (intracellular)
   Genes: M301_1439 or M301_2764 or M301_2765

18. L-Glutamate:NADP+ oxidoreductase (deaminating) (MNXR33333_i), EC 1.4.1.13, 1.4.1.2, 1.4.1.3, 1.4.1.4
   H2O + NADP(+) + L-glutamate <=> H(+) + NH4(+) + 2-oxoglutarate + NADPH  (intracellular)
   Genes: M301_1439 or M301_2764 or M301_2765 or MetaCyc_GHRP_2821_MONOMER

19. L-Glutamine amidohydrolase (MNXR32746_i), EC 1.4.1.13, 1.4.7.1, 3.5.1.2, 3.5.1.38, 4.3.3.6, 6.3.5.4, 6.3.5.5
   H2O + L-glutamine zwitterion <=> NH4(+) + L-glutamate  (intracellular)
   Genes: M301_1028 or M301_1063 or M301_1417 or M301_2001 or M301_2221 or M301_2550 or MetaCyc_GHRP_1451_MONOMER or MetaCyc_GHRP_2042_MONOMER or MetaCyc_GHRP_2044_MONOMER or MetaCyc_GHRP_2821_MONOMER

20. L-glutamine:D-fructose-6-phosphate isomerase (deaminating) (MNXR37162_i), EC 2.6.1.16
   L-glutamine zwitterion + beta-D-fructofuranose 6-phosphate(2-) <=> 2-ammonio-2-deoxy-D-glucopyranose 6-phosphate(1-) + L-glutamate  (intracellular)
   Genes: M301_2779 or MetaCyc_GHRP_2836_MONOMER

21. L-aspartate:L-glutamine amido-ligase (AMP-forming) (MNXR33036_i), EC 6.3.5.4
   H2O + ATP + L-glutamine zwitterion + L-aspartate(1-) <=> H(+) + diphosphate(3-) + AMP + L-asparagine zwitterion + L-glutamate  (intracellular)
   Genes: M301_2764 or M301_2765

22. L-Citrulline:L-aspartate ligase (AMP-forming) (MNXR783_i), EC 6.3.4.5
   H(+) + diphosphate(3-) + AMP + (N(omega)-L-arginino)succinate(1-) <=> L-citrulline zwitterion + ATP + L-aspartate(1-)  (intracellular)
   Genes: M301_0895 or MetaCyc_GHRP_926_MONOMER

23. L-alanine:oxaloacetate aminotransferase (MNXR14595_i), EC 2.6.1.12
   pyruvate + L-aspartate(1-) <=> L-alanine zwitterion + oxaloacetate  (intracellular)
   Genes: M301_1098

24. Carbon-dioxide:ammonia ligase (ADP-forming,carbamate-phosphorylating) (MNXR6370_i), EC 6.3.4.16
   3 H(+) + carbamoyl phosphate(2-) + 2 ADP + phosphate <=> CO(2) + NH4(+) + H2O + 2 ATP  (intracellular)
   Genes: MetaCyc_GHRP_2042_MONOMER or MetaCyc_GHRP_2044_MONOMER

25. Succinate-semialdehyde:NADP+ oxidoreductase (MNXR4910_i), EC 1.2.1.16, 1.2.1.79
   2 H(+) + succinate(2-) + NADPH <=> 4-oxobutanoate + H2O + NADP(+)  (intracellular)
   Genes: M301_1069 or MetaCyc_GHRP_1101_MONOMER

26. 2-(Nomega-L-arginino)succinate arginine-lyase (fumarate-forming) (MNXR782_i), EC 4.3.2.1
   L-argininium(1+) + fumarate(2-) <=> (N(omega)-L-arginino)succinate(1-)  (intracellular)
   Genes: M301_0076 or MetaCyc_GHRP_76_MONOMER

Genes: M301_1184, MetaCyc_GHRP_1217_MONOMER, M301_0683, MetaCyc_GHRP_709_MONOMER, M301_0949, MetaCyc_GHRP_980_MONOMER, M301_1998, M301_2000, MetaCyc_GHRP_2042_MONOMER, MetaCyc_GHRP_2044_MONOMER, M301_0651, MetaCyc_GHRP_671_MONOMER, M301_1957, M301_1439, M301_1098, MetaCyc_GHRP_1476_MONOMER, M301_0895, MetaCyc_GHRP_926_MONOMER, M301_0076, MetaCyc_GHRP_76_MONOMER, M301_1069, MetaCyc_GHRP_1101_MONOMER, M301_2764, M301_2765, M301_1071, MetaCyc_GHRP_1103_MONOMER, M301_1028, M301_1063, M301_1417, M301_2001, M301_2221, M301_2550, MetaCyc_GHRP_2269_MONOMER, MetaCyc_GHRP_2603_MONOMER, MetaCyc_GHRP_1454_MONOMER, M301_2779, MetaCyc_GHRP_2836_MONOMER, MetaCyc_GHRP_1451_MONOMER, MetaCyc_GHRP_2821_MONOMER